ATP biosynthesis in Megasphaera sp. MJR8396C
Subsystem of 2775506928_genes (wtscott31/megasphaera-mjr8396c-gem), a genome-scale metabolic model of Megasphaera sp. MJR8396C. It holds 3 reactions and 4 genes.

reaction | equation | compartment | EC | gene rule | PMID
rxn00062_c0: ATP phosphohydrolase (protein-secreting) | H2O + ATP -> Phosphate + H+ + ADP | cytosol | 7.1.2.2 | 2776382210 or 2776381581 or 2776382163 or 2776383005 | -
rxn08173_c0: F(1)-ATPase | Phosphate [cytosol] + ADP [cytosol] + 4 H+ [extracellular space] -> H2O [cytosol] + 3 H+ [cytosol] + ATP [cytosol] | several | 7.1.2.2 | 2776382210 | -
rxn13766_c0: ATP synthase (three protons for one ATP) | H2O [cytosol] + 2 H+ [cytosol] + ATP [cytosol] -> Phosphate [cytosol] + ADP [cytosol] + 3 H+ [extracellular space] | several | 7.1.2.2 | 2776382210 | -

Genes: 2776382210, 2776381581, 2776382163, 2776383005